One subsystem of bin9.mdl (vicru93/Community-scale-metabolic-modelling-in-AD), a genome-scale metabolic model of an organism or community that the file does not name: 3 reactions and 6 genes.
The model file names no subsystems; reactions are grouped by the subsystem or pathway that their identifiers have in BiGG, VMH, KEGG or MetaCyc, so a group may be only a fragment of its pathway.

- ATP + L-Alanine + UDP-MurNAc -> ADP + Phosphate + H+ + UDP-N-acetylmuramoyl-L-alanine in the cytosol. UDP-N-acetylmuramate:L-alanine ligase (ADP-forming) (EC 6.3.2.8), encoded by bin9_IDBA_re-assembly_contigs.fa_assembly.RAST.CDS.836_mRNA and bin9_IDBA_re-assembly_contigs.fa_assembly.RAST.CDS.836. Rhea 23373, 23375; KEGG R03193; MetaNetX MNXR141984, MNXR138901.
- ATP + D-Glutamate + UDP-N-acetylmuramoyl-L-alanine -> ADP + Phosphate + H+ + UDP-N-acetylmuramoyl-L-alanyl-D-glutamate in the cytosol. UDP-N-acetylmuramoyl-L-alanine:D-glutamate ligase(ADP-forming) (EC 6.3.2.9), encoded by bin9_IDBA_re-assembly_contigs.fa_assembly.RAST.CDS.1608 and bin9_IDBA_re-assembly_contigs.fa_assembly.RAST.CDS.15 and bin9_IDBA_re-assembly_contigs.fa_assembly.RAST.CDS.15_mRNA and bin9_IDBA_re-assembly_contigs.fa_assembly.RAST.CDS.1608_mRNA. Rhea 16432, 16430; KEGG R02783; MetaNetX MNXR105038, MNXR138900.
- L-Glutamate -> D-Glutamate in the cytosol. glutamate racemase (EC 5.1.1.3), no gene assigned. Rhea 12816; KEGG R00260; MetaNetX MNXR100288.

Subsystem: D-Glutamine and D-glutamate metabolism